One subsystem of Aliivibrio_sp_S50_bc45_testmultiplegenomes (TheMEMOLab/SalmonMicrobialGenomeAtlas_SMGA), a genome-scale metabolic model of an organism or community that the file does not name: 17 reactions and 19 genes.
The model file names no subsystems; reactions are grouped by the subsystem or pathway that their identifiers have in BiGG, VMH, KEGG or MetaCyc, so a group may be only a fragment of its pathway.

1. ATP D ribose 5 phosphotransferase, EC 2.7.1.15
   ATP + D-Ribose -> H+ + ADP + Alpha-D-Ribose 5-phosphate  (cytosol)
   Genes: Aliivibrio_sp._S50_bc45__testmultiplegenomes.RAST.CDS.2074

2. ATP D ribose 5 phosphate diphosphotransferase, EC 2.7.6.1
   ATP + Alpha-D-Ribose 5-phosphate <-> H+ + AMP + 5-Phospho-alpha-D-ribose 1-diphosphate  (cytosol)
   Genes: Aliivibrio_sp._S50_bc45__testmultiplegenomes.RAST.CDS.1308

3. D ribose 5 phosphate aldose ketose isomerase, EC 5.3.1.6
   Alpha-D-Ribose 5-phosphate <-> D-Ribulose 5-phosphate  (cytosol)
   Genes: Aliivibrio_sp._S50_bc45__testmultiplegenomes.RAST.CDS.41

4. D Ribulose 5 phosphate 3 epimerase, EC 5.1.3.1
   D-Ribulose 5-phosphate <-> D-Xylulose 5-phosphate  (cytosol)
   Genes: Aliivibrio_sp._S50_bc45__testmultiplegenomes.RAST.CDS.245

5. Sedoheptulose 7 phosphate D glyceraldehyde 3 phosphate glycolaldehyde transferase, EC 2.2.1.1
   Glyceraldehyde 3-phosphate + Sedoheptulose 7-phosphate <-> Alpha-D-Ribose 5-phosphate + D-Xylulose 5-phosphate  (cytosol)
   Genes: Aliivibrio_sp._S50_bc45__testmultiplegenomes.RAST.CDS.82 or Aliivibrio_sp._S50_bc45__testmultiplegenomes.RAST.CDS.2756

6. D Ribose 1 5 phosphomutase, EC 5.4.2.2, 5.4.2.7
   Alpha-D-Ribose 1-phosphate <-> Alpha-D-Ribose 5-phosphate  (cytosol)
   Genes: Aliivibrio_sp._S50_bc45__testmultiplegenomes.RAST.CDS.1033

7. ATP 2 dehydro 3 deoxy D gluconate 6 phosphotransferase, EC 2.7.1.178, 2.7.1.45
   ATP + 2-Dehydro-3-deoxy-D-gluconate -> H+ + ADP + 2-Dehydro-3-deoxy-D-gluconate 6-phosphate  (cytosol)
   Genes: Aliivibrio_sp._S50_bc45__testmultiplegenomes.RAST.CDS.3980 or Aliivibrio_sp._S50_bc45__testmultiplegenomes.RAST.CDS.3807

8. 2 dehydro 3 deoxy D gluconate 6 phosphate D glyceraldehyde 3 phosphate lyase, EC 4.1.2.-, 4.1.2.14
   2-Dehydro-3-deoxy-D-gluconate 6-phosphate -> Pyruvate + Glyceraldehyde 3-phosphate  (cytosol)
   Genes: Aliivibrio_sp._S50_bc45__testmultiplegenomes.RAST.CDS.3808 or Aliivibrio_sp._S50_bc45__testmultiplegenomes.RAST.CDS.619 or Aliivibrio_sp._S50_bc45__testmultiplegenomes.RAST.CDS.1827 or Aliivibrio_sp._S50_bc45__testmultiplegenomes.RAST.CDS.3981

9. 2 deoxy D ribose 5 phosphate acetaldehyde lyase D glyceraldehyde 3 phosphate forming, EC 4.1.2.4
   2-Deoxy-D-ribose 5-phosphate <-> Acetaldehyde + Glyceraldehyde 3-phosphate  (cytosol)
   Genes: Aliivibrio_sp._S50_bc45__testmultiplegenomes.RAST.CDS.1031

10. sedoheptulose 7 phosphate D glyceraldehyde 3 phosphate glyceronetransferase, EC 2.2.1.2
   Glyceraldehyde 3-phosphate + Sedoheptulose 7-phosphate <-> D-Fructose 6-phosphate + D-Erythrose 4-phosphate  (cytosol)
   Genes: Aliivibrio_sp._S50_bc45__testmultiplegenomes.RAST.CDS.2757

11. ATP D Gluconate 6 phosphotransferase, EC 2.7.1.12
   ATP + D-Gluconate -> H+ + ADP + 6-Phospho-D-gluconate  (cytosol)
   Genes: Aliivibrio_sp._S50_bc45__testmultiplegenomes.RAST.CDS.1825

12. 6 phospho D gluconate NADP plus 2 oxidoreductase decarboxylating, EC 1.1.1.351, 1.1.1.44
   NADP+ + 6-Phospho-D-gluconate -> CO2 + NADPH + D-Ribulose 5-phosphate  (cytosol)
   Genes: Aliivibrio_sp._S50_bc45__testmultiplegenomes.RAST.CDS.3110 or Aliivibrio_sp._S50_bc45__testmultiplegenomes.RAST.CDS.3110

13. 6 Phospho D gluconate hydro lyase2 dehydro 3 deoxy 6 phospho D gluconate forming, EC 4.2.1.12
   6-Phospho-D-gluconate -> H2O + 2-Dehydro-3-deoxy-D-gluconate 6-phosphate  (cytosol)
   Genes: Aliivibrio_sp._S50_bc45__testmultiplegenomes.RAST.CDS.1824

14. 6 Phospho D gluconate hydro lyase2 dehydro 3 deoxy 6 phospho D gluconate forming, EC 4.2.1.12
   6-Phospho-D-gluconate -> H2O + 2-Dehydro-3-deoxy-D-galactonate 6-phosphate  (cytosol)
   Genes: Aliivibrio_sp._S50_bc45__testmultiplegenomes.RAST.CDS.1824

15. 6 Phospho D glucono 1 5 lactone lactonohydrolase, EC 3.1.1.31
   H2O + 6-phospho-D-glucono-1,5-lactone -> H+ + 6-Phospho-D-gluconate  (cytosol)
   Genes: Aliivibrio_sp._S50_bc45__testmultiplegenomes.RAST.CDS.3111

16. 2 deoxy D ribose 1 phosphate 1 5 phosphomutase, EC 5.4.2.7
   2-Deoxy-D-ribose 1-phosphate <-> 2-Deoxy-D-ribose 5-phosphate  (cytosol)
   Genes: Aliivibrio_sp._S50_bc45__testmultiplegenomes.RAST.CDS.1033

17. R02750, EC 2.7.1.15
   H+ + ADP + 2-Deoxy-D-ribose 5-phosphate <-> ATP + Deoxyribose  (cytosol)
   Genes: Aliivibrio_sp._S50_bc45__testmultiplegenomes.RAST.CDS.2074

Genes: Aliivibrio_sp._S50_bc45__testmultiplegenomes.RAST.CDS.1308, Aliivibrio_sp._S50_bc45__testmultiplegenomes.RAST.CDS.2074, Aliivibrio_sp._S50_bc45__testmultiplegenomes.RAST.CDS.41, Aliivibrio_sp._S50_bc45__testmultiplegenomes.RAST.CDS.1033, Aliivibrio_sp._S50_bc45__testmultiplegenomes.RAST.CDS.1031, Aliivibrio_sp._S50_bc45__testmultiplegenomes.RAST.CDS.3110, Aliivibrio_sp._S50_bc45__testmultiplegenomes.RAST.CDS.245, Aliivibrio_sp._S50_bc45__testmultiplegenomes.RAST.CDS.3980, Aliivibrio_sp._S50_bc45__testmultiplegenomes.RAST.CDS.3807, Aliivibrio_sp._S50_bc45__testmultiplegenomes.RAST.CDS.82, Aliivibrio_sp._S50_bc45__testmultiplegenomes.RAST.CDS.2756, Aliivibrio_sp._S50_bc45__testmultiplegenomes.RAST.CDS.1825, Aliivibrio_sp._S50_bc45__testmultiplegenomes.RAST.CDS.2757, Aliivibrio_sp._S50_bc45__testmultiplegenomes.RAST.CDS.3111, Aliivibrio_sp._S50_bc45__testmultiplegenomes.RAST.CDS.1824, Aliivibrio_sp._S50_bc45__testmultiplegenomes.RAST.CDS.3808, Aliivibrio_sp._S50_bc45__testmultiplegenomes.RAST.CDS.619, Aliivibrio_sp._S50_bc45__testmultiplegenomes.RAST.CDS.1827, Aliivibrio_sp._S50_bc45__testmultiplegenomes.RAST.CDS.3981

Subsystem: Pentose phosphate pathway